Alternate Carbon and Nitrogen source, D Amino acids Metabolism in an organism or community that the file does not name
Subsystem of 895 (emmaatlls/git_repository_emma), a genome-scale metabolic model of an organism or community that the file does not name. It holds 9 reactions and 2 genes.
The model file names no subsystems; reactions are grouped by the subsystem or pathway that their identifiers have in BiGG, VMH, KEGG or MetaCyc, so a group may be only a fragment of its pathway.

1. D Amino acid dehydrogenase  tyr D (DAAD11)
   FAD + H2O + D Tyrosine + 2 H+ -> 3-(4-Hydroxyphenyl)pyruvate + FADH2 + Ammonium  (cytosol)
   Genes: OKGECE_01942 or OKGECE_02956

2. D Amino acid dehydrogenase  val D (DAAD12)
   FAD + H2O + D Valine + 2 H+ -> 3-Methyl-2-oxobutanoate + FADH2 + Ammonium  (cytosol)
   Genes: OKGECE_01942 or OKGECE_02956

3. D Amino acid dehydrogenase  arg D (DAAD2)
   D-Arginine + FAD + H2O -> 2-Oxoarginine + FADH2 + Ammonium  (cytosol)
   Genes: OKGECE_01942 or OKGECE_02956

4. D Amino acid dehydrogenase  leu D (DAAD3)
   FAD + H2O + D Leucine + 2 H+ -> 4-Methyl-2-oxopentanoate + FADH2 + Ammonium  (cytosol)
   Genes: OKGECE_01942 or OKGECE_02956

5. D Amino acid dehydrogenase  D met (DAAD4)
   FAD + H2O + D-Methionine -> 2-keto-4-methylthiobutyrate + FADH2 + Ammonium  (cytosol)
   Genes: OKGECE_01942 or OKGECE_02956

6. D Amino acid dehydrogenase  orn D (DAAD5)
   FAD + H2O + D-Ornithine -> 5-Amino-2-oxopentanoate + FADH2 + Ammonium  (cytosol)
   Genes: OKGECE_01942 or OKGECE_02956

7. D Amino acid dehydrogenase  pro D (DAAD7)
   FAD + D-Proline -> 1-Pyrroline-2-carboxylate + FADH2  (cytosol)
   Genes: OKGECE_01942 or OKGECE_02956

8. Delta1 piperideine 2 carboxylate reductase (1P2CBXLR)
   1-Pyrroline-2-carboxylate + 2 H+ + NADPH -> NADP+ + L-Proline  (cytosol)

9. D Amino acid dehydrogenase  ser D (DAAD8)
   FAD + H2O + D-Serine -> FADH2 + Hydroxypyruvate + Ammonium  (cytosol)
   Genes: OKGECE_02956